One subsystem of SRR9220096.asm1 (Gibbons-Lab/2021_microbiome_course_data), a genome-scale metabolic model of an organism or community that the file does not name: 8 reactions and 1 gene.
The model file names no subsystems; reactions are grouped by the subsystem or pathway that their identifiers have in BiGG, VMH, KEGG or MetaCyc, so a group may be only a fragment of its pathway.

1. NADH hydratase
   H2O + NADH → (R)-NADHX  (cytosol)
   Genes: k141_59_24 (can also be spontaneous)

2. NADHX epimerase
   Adenosine 5'-(3-{5-[(2S)-5-carbamoyl-2-hydroxy-3,4-dihydropyridin-1-yl]-5-deoxy-?-D-ribofuranosyl} dihydrogen diphosphate) ⇌ (R)-NADHX  (cytosol)

3. NADH hydratase
   H2O + NADH → Adenosine 5'-(3-{5-[(2S)-5-carbamoyl-2-hydroxy-3,4-dihydropyridin-1-yl]-5-deoxy-?-D-ribofuranosyl} dihydrogen diphosphate)  (cytosol)
   Genes: k141_59_24 (can also be spontaneous)

4. NADHX dehydratase
   ADP + Adenosine 5'-(3-{5-[(2S)-5-carbamoyl-2-hydroxy-3,4-dihydropyridin-1-yl]-5-deoxy-?-D-ribofuranosyl} dihydrogen diphosphate) → AMP + H+ + NADH + Phosphate  (cytosol)

5. NADPH hydratase
   H2O + NADPH → (R)-NADPHX  (cytosol)
   Genes: k141_59_24 (can also be spontaneous)

6. NADPHX epimerase
   (R)-NADPHX ⇌ (S)-NADPHX  (cytosol)

7. NADPHX dehydratase
   ADP + (S)-NADPHX → AMP + H+ + NADPH + Phosphate  (cytosol)

8. NADPH hydratase
   H2O + NADPH → (S)-NADPHX  (cytosol)
   Genes: k141_59_24 (can also be spontaneous)

Subsystem: Metabolite Repair